One subsystem of AGORA2 Streptococcus mutans 5DC8, a genome-scale metabolic model of Streptococcus mutans 5DC8, version 2.01: 26 reactions and 22 genes.

reaction | equation | compartment | EC | gene rule | PMID
(R)-2,3-Dihydroxy-3-methylpentanoate:NADP+ oxidoreductase | (R)-2,3-Dihydroxy-3-methylpentanoate + NADP+ ⇌ (R)-3-Hydroxy-3-methyl-2-oxopentanoate + H+ + NADPH | cytosol | 1.1.1.86 | (ilvC or D816_RS08670) or (ilvC or D816_RS08670) | -
(S)-2-Aceto-2-hydroxybutanoate isomerase | (S)-2-Aceto-2-hydroxybutanoate ⇌ (R)-3-Hydroxy-3-methyl-2-oxopentanoate | cytosol | 1.1.1.86, 5.4.99.3 | (D816_RS08670 or ilvC) or (ilvC or D816_RS08670) | -
acyl-CoA dehydrogenase (Isobutiryl-CoA) | 2 isobutyryl-CoA(4-) + O2 → 2 2-Methylprop-2-enoyl-CoA + 2 H2O | cytosol | 1.3.8.1 | D816_RS05485 | -
dihydroxy-acid dehydratase (2,3-dihydroxy-3-methylbutanoate) | (R)-2,3-Dihydroxy-3-methylbutanoate → 3-methyl-2-oxobutanoate + H2O | cytosol | 4.2.1.9 | D816_RS00255 or WP_002265627.1 | -
3-methyl-2-oxobutanoate synthase | 3-Carboxy-3-hydroxy-4-methylpentanoate + CoA + H+ ⇌ 3-methyl-2-oxobutanoate + Acetyl-CoA + H2O | cytosol | 2.3.3.13, 4.1.3.12 | D816_RS03630 or I6L88_RS02730 | -
Valine Transaminase | 2-Oxoglutarate + L-valine ⇌ 3-methyl-2-oxobutanoate + L-glutamate | cytosol | 2.6.1.42, 2.6.1.6 | D816_RS04390 | -
Isoleucine Transaminase | 2-Oxoglutarate + L-isoleucine ⇌ 3-methyl-2-oxopentanoate + L-glutamate | cytosol | 2.6.1.42 | D816_RS04390 | -
2-oxoisovalerate dehydrogenase (acylating; 3-methyl-2-oxopentanoate) | 3-methyl-2-oxopentanoate + CoA + NAD+ → 2-methylbutanoyl-CoA(4-) + CO2 + NADH | cytosol | 1.2.1.25 | - | -
(S)-2-methylbutanoyl-CoA:oxygen 2,3-oxidoreductase | 2 2-methylbutanoyl-CoA(4-) + O2 → 2 2-methylcrotonoyl-CoA(4-) + 2 H2O | cytosol | 1.3.8.1 | D816_RS05485 | -
Leucine Transaminase | 2-Oxoglutarate + L-leucine ⇌ 4-methyl-2-oxopentanoate + L-glutamate | cytosol | 2.6.1.42, 2.6.1.6, 2.6.1.67 | D816_RS04390 | -
2-oxoisovalerate dehydrogenase (acylating; 4-methyl-2-oxopentaoate) | 4-methyl-2-oxopentanoate + CoA + NAD+ ⇌ CO2 + Isovaleryl-CoA + NADH | cytosol | 1.2.1.25 | - | -
Dihydroxy-acid dehydratase (2,3-dihydroxy-3-methylpentanoate) | (R)-2,3-Dihydroxy-3-methylpentanoate → 3-methyl-2-oxopentanoate + H2O | cytosol | 4.2.1.9 | D816_RS00255 or WP_002265627.1 | -
(2R,3S)-3-methylmalate:NAD+ oxidoreductase | D-erythro-3-Methylmalate + NAD+ → 2-Oxobutanoate + CO2 + NADH | cytosol | - | WP_002262707.1 or D816_RS03635 | -
(S)-2-Aceto-2-hydroxybutanoate pyruvate-lyase (carboxylating) | 2-Oxobutanoate + Hydroxy ethyl Thiamin diphosphate ⇌ (S)-2-Aceto-2-hydroxybutanoate + Thiamine diphosphate | cytosol | 2.2.1.6 | (D816_RS08680 and (ilvN or D816_RS08675)) or WP_002263092.1 | -
pyruvatethiamin diphosphate acetaldehydetransferase | H+ + Pyruvate + Thiamine diphosphate → CO2 + Hydroxy ethyl Thiamin diphosphate | cytosol | 2.2.1.6 | (D816_RS08680 and (D816_RS08675 or ilvN)) or D816_RS03315 or (D816_RS03440 and D816_RS03445) or WP_002263092.1 | -
2-Acetolactate pyruvate-lyase (carboxylating) | (S)-2-Acetolactate + Thiamine diphosphate ⇌ Hydroxy ethyl Thiamin diphosphate + Pyruvate | cytosol | 2.2.1.6 | (D816_RS08680 and (D816_RS08675 or ilvN)) or D816_RS03315 or WP_002263092.1 | -
acetolactate synthase | H+ + 2 Pyruvate → (S)-2-Acetolactate + CO2 | cytosol | 2.2.1.6 | WP_002263092.1 | -
(S)-2-Acetolactate isomerase | (S)-2-Acetolactate ⇌ 2-Oxo-3-hydroxyisovalerate | cytosol | 5.4.99.3, 1.1.1.86 | ilvC or D816_RS08670 | -
ketol-acid reductoisomerase (2,3-dihydroxy-3-methylbutanoate) | (R)-2,3-Dihydroxy-3-methylbutanoate + NADP+ ⇌ 2-Oxo-3-hydroxyisovalerate + H+ + NADPH | cytosol | 1.1.1.86 | (ilvC or D816_RS08670) or (D816_RS08670 or ilvC) | -
ketol-acid reductoisomerase (2,3-dihydroxy-3-methylbutanoate) | (R)-2,3-Dihydroxy-3-methylbutanoate + NADP+ ⇌ (S)-2-Acetolactate + H+ + NADPH | cytosol | 1.1.1.86 | (D816_RS08670 or ilvC) or (ilvC or D816_RS08670) | -
Lipoamide synthase | S-Acetyldihydrolipoamide + Thiamine diphosphate → Hydroxy ethyl Thiamin diphosphate + lipoamide | cytosol | 1.2.4.1 | D816_RS03445 and D816_RS03440 | -
3-isopropylmalate dehydrogenase (EC 1.1.1.85) | 3-Carboxy-2-hydroxy-4-methylpentanoate + NAD+ ⇌ 3-Carboxy-4-methyl-2-oxopentanoate + H+ + NADH | cytosol | 1.1.1.85 | (D816_RS03635 or WP_002262707.1) or (D816_RS03635 or WP_002262707.1) | -
2-Oxo-4-methyl-3-carboxypentanoate decarboxylation | 3-Carboxy-4-methyl-2-oxopentanoate + H+ → 4-methyl-2-oxopentanoate + CO2 | cytosol | 1.1.1.85 | WP_002262707.1 or D816_RS03635 | -
3-isopropylmalate dehydratase | 3-Carboxy-2-hydroxy-4-methylpentanoate ⇌ 2-Isopropylmaleate + H2O | cytosol | 4.2.1.33 | (leuD or D816_RS03645) or (D816_RS03640 or leuC) or ((leuC or D816_RS03640) and (leuD or D816_RS03645)) | -
2-isopropylmalate hydratase | 2-Isopropylmaleate + H2O ⇌ 3-Carboxy-3-hydroxy-4-methylpentanoate | cytosol | 4.2.1.33 | (leuD or D816_RS03645) or (leuC or D816_RS03640) or ((D816_RS03640 or leuC) and (D816_RS03645 or leuD)) | -
(2R,3S)-2-methylmalyl-CoA hydro-lyase (2-methylfumaryl-CoA-forming) | L-erythro-3-Methylmalyl-CoA ⇌ H2O + H+ + Mesaconyl-CoA | cytosol | - | WP_002310543.1 | -

Genes: ilvC, D816_RS08670, D816_RS03630, I6L88_RS02730, D816_RS08680, ilvN, D816_RS08675, WP_002263092.1, D816_RS03315, D816_RS03440, D816_RS03445, D816_RS05485, D816_RS00255, WP_002265627.1, D816_RS04390, WP_002262707.1, D816_RS03635, leuD, D816_RS03645, D816_RS03640, leuC, WP_002310543.1

Subsystem: Valine, leucine, and isoleucine metabolism